One subsystem of AGORA 1.03 Ruminococcus flavefaciens FD-1, a genome-scale metabolic model of Ruminococcus flavefaciens FD-1: 8 reactions and 17 genes.

reaction | equation | compartment | EC | gene rule | PMID
glutamate racemase | D-Glutamate <-> L-glutamate(1-) | cytosol | 5.1.1.3 | g.2724.peg.271 | -
L-Alanine Transaminase | 2-Oxoglutarate + L-alanine <-> L-glutamate(1-) + pyruvate | cytosol | 2.6.1.2 | - | -
Glutamine Synthetase | ATP + L-glutamate(1-) + Ammonium -> ADP + L-glutamine + H+ + phosphate | cytosol | 6.3.1.2 | 641112.4.peg.2448 or 641112.4.peg.3026 or 641112.4.peg.3106 or 641112.4.peg.3107 or 641112.4.peg.3112 or 641112.4.peg.717 | -
glutaminase | L-glutamine + H2O -> L-glutamate(1-) + Ammonium | cytosol | 1.4.1.13, 1.4.7.1, 3.5.1.2 | g.2724.peg.2563 | -
Glutamate Decarboxylase | L-glutamate(1-) + H+ -> 4-Aminobutanoate + CO2 | cytosol | 4.1.1.15 | g.2724.peg.1045 or g.2724.peg.3364 | -
glutamate dehydrogenase (NADP) | L-glutamate(1-) + H2O + NADP+ <-> 2-Oxoglutarate + H+ + NADPH + Ammonium | cytosol | 1.4.1.13, 1.4.1.3, 1.4.1.4 | 641112.4.peg.1130 | -
L-Glutamate:NADP+ oxidoreductase (transaminating) | 2 L-glutamate(1-) + NADP+ <-> 2-Oxoglutarate + L-glutamine + H+ + NADPH | cytosol | - | (g.2724.peg.2055 or g.2724.peg.1004) and (g.2724.peg.2187) | -
glutamate synthase (NADPH) | 2-Oxoglutarate + L-glutamine + H+ + NADPH -> 2 L-glutamate(1-) + NADP+ | cytosol | 1.4.1.13 | 641112.4.peg.2535 or 641112.4.peg.3110 or 641112.4.peg.3111 | -

Subsystem: Glutamate metabolism